One subsystem of Mycoplasmoidaceae_MAG_03_testmultiplegenomes (TheMEMOLab/SalmonMicrobialGenomeAtlas_SMGA), a genome-scale metabolic model of an organism or community that the file does not name: 24 reactions and 10 genes.

- AMP + ATP <=> 2 ADP in the cytosol. Adenylate Kinase (EC 2.7.4.3), encoded by Mycoplasmoidaceae_MAG_03__testmultiplegenomes.RAST.CDS.723.
- AMP + triphosphate(5-) <=> ADP + Diphosphate in the cytosol. adenylate kinase (Inorganic triphosphate) (EC 2.7.4.3), encoded by Mycoplasmoidaceae_MAG_03__testmultiplegenomes.RAST.CDS.723.
- Adenosine + ATP => ADP + AMP + H+ in the cytosol. Adenosine Kinase (EC 2.7.1.20, 2.7.1.74), no gene assigned.
- dTDP + H2O <=> dTMP + H+ + phosphate in the cytosol. dTDP diphosphohydrolase, no gene assigned.
- H2O + adenosine 3,5-bismonophosphate(4-) => AMP + phosphate in the cytosol. 3, 5-Bisphosphate Nucleotidase (EC 3.1.3.7, 3.1.3.97), no gene assigned.
- ATP + CMP <=> ADP + CDP in the cytosol. Cytidylate Kinase (CMP) (EC 2.7.4.14, 2.7.4.25), encoded by Mycoplasmoidaceae_MAG_03__testmultiplegenomes.RAST.CDS.80.
- ATP + CDP <=> ADP + CTP in the cytosol. Nucleoside-Diphosphate Kinase (ATP:CDP) (EC 2.7.4.6), no gene assigned.
- CDP + Reduced thioredoxin => dCDP + H2O + Oxidized thioredoxin in the cytosol. Ribonucleoside-Diphosphate Reductase (CDP) (EC 1.17.4.1), encoded by Mycoplasmoidaceae_MAG_03__testmultiplegenomes.RAST.CDS.222.
- ATP + dCMP <=> ADP + dCDP in the cytosol. Cytidylate Kinase (dCMP) (EC 2.7.4.13, 2.7.4.14, 2.7.4.25), encoded by Mycoplasmoidaceae_MAG_03__testmultiplegenomes.RAST.CDS.80.
- ATP + dCDP <=> ADP + dCTP in the cytosol. Nucleoside-Diphosphate Kinase (ATP:dCDP) (EC 2.7.4.6), no gene assigned.
- ATP + dGMP <=> ADP + dGDP in the cytosol. Deoxyguanylate Kinase (dGMP:ATP) (EC 2.7.4.12, 2.7.4.13, 2.7.4.8), encoded by Mycoplasmoidaceae_MAG_03__testmultiplegenomes.RAST.CDS.626 or Mycoplasmoidaceae_MAG_03__testmultiplegenomes.RAST.CDS.627.
- ATP + Deoxyuridine => ADP + dUMP + H+ in the cytosol. Deoxyuridine Kinase (ATP:Deoxyuridine) (EC 2.7.1.145, 2.7.1.21), encoded by Mycoplasmoidaceae_MAG_03__testmultiplegenomes.RAST.CDS.255.
- ATP + GMP <=> ADP + GDP in the cytosol. Guanylate Kinase (GMP:ATP) (EC 2.7.4.8), encoded by Mycoplasmoidaceae_MAG_03__testmultiplegenomes.RAST.CDS.627 or Mycoplasmoidaceae_MAG_03__testmultiplegenomes.RAST.CDS.626.
- dATP + GMP <=> dADP + GDP in the cytosol. guanylate kinase (GMPdATP) (EC 2.7.4.8), encoded by Mycoplasmoidaceae_MAG_03__testmultiplegenomes.RAST.CDS.627 or Mycoplasmoidaceae_MAG_03__testmultiplegenomes.RAST.CDS.626.
- ATP + dAMP(2-) <=> ADP + dADP in the cytosol. ATP:AMP Phosphotransferase Ec:2.7.4.11, encoded by Mycoplasmoidaceae_MAG_03__testmultiplegenomes.RAST.CDS.723.
- ATP + UDP <=> ADP + UTP in the cytosol. Nucleoside-Diphosphate Kinase (ATP:UDP) (EC 2.7.4.6), no gene assigned.
- ATP + Ammonium + UTP => ADP + CTP + 2 H+ + phosphate in the cytosol. CTP Synthase (NH3) (EC 6.3.4.2), encoded by Mycoplasmoidaceae_MAG_03__testmultiplegenomes.RAST.CDS.121 or Mycoplasmoidaceae_MAG_03__testmultiplegenomes.RAST.CDS.122.
- ATP + dTDP <=> ADP + dTTP in the cytosol. Nucleoside-Diphosphate Kinase (ATP:dTDP) (EC 2.7.4.6), no gene assigned.
- GTP + H2O => GDP + H+ + phosphate in the cytosol. nucleoside-triphosphatase (GTP) (EC 3.6.1.15, 3.6.1.5, 3.6.5.1), encoded by Mycoplasmoidaceae_MAG_03__testmultiplegenomes.RAST.CDS.296.
- ADP + Reduced thioredoxin => dADP + H2O + Oxidized thioredoxin in the cytosol. Ribonucleoside-Diphosphate Reductase (ADP) (EC 1.17.4.1), encoded by Mycoplasmoidaceae_MAG_03__testmultiplegenomes.RAST.CDS.222.
- GDP + Reduced thioredoxin => dGDP + H2O + Oxidized thioredoxin in the cytosol. Ribonucleoside-Diphosphate Reductase (GDP) (EC 1.17.4.1), encoded by Mycoplasmoidaceae_MAG_03__testmultiplegenomes.RAST.CDS.222.
- Reduced thioredoxin + UDP => dUDP + H2O + Oxidized thioredoxin in the cytosol. Ribonucleoside-Diphosphate Reductase (UDP) (EC 1.17.4.1), encoded by Mycoplasmoidaceae_MAG_03__testmultiplegenomes.RAST.CDS.222.
- ATP + Thymidine => ADP + dTMP + H+ in the cytosol. Thymidine Kinase (ATP:Thymidine) (EC 2.7.1.145, 2.7.1.21), encoded by Mycoplasmoidaceae_MAG_03__testmultiplegenomes.RAST.CDS.255.
- ATP + UMP <=> ADP + UDP in the cytosol. UMP Kinase (EC 2.7.4.14, 2.7.4.22, 2.7.4.4), encoded by Mycoplasmoidaceae_MAG_03__testmultiplegenomes.RAST.CDS.67.

Genes: Mycoplasmoidaceae_MAG_03__testmultiplegenomes.RAST.CDS.723, Mycoplasmoidaceae_MAG_03__testmultiplegenomes.RAST.CDS.121, Mycoplasmoidaceae_MAG_03__testmultiplegenomes.RAST.CDS.122, Mycoplasmoidaceae_MAG_03__testmultiplegenomes.RAST.CDS.80, Mycoplasmoidaceae_MAG_03__testmultiplegenomes.RAST.CDS.626, Mycoplasmoidaceae_MAG_03__testmultiplegenomes.RAST.CDS.627, Mycoplasmoidaceae_MAG_03__testmultiplegenomes.RAST.CDS.255, Mycoplasmoidaceae_MAG_03__testmultiplegenomes.RAST.CDS.296, Mycoplasmoidaceae_MAG_03__testmultiplegenomes.RAST.CDS.222, Mycoplasmoidaceae_MAG_03__testmultiplegenomes.RAST.CDS.67

Subsystem: Nucleotide interconversion